One subsystem of AGORA2 Prevotella nigrescens ATCC 33563, a genome-scale metabolic model of Prevotella nigrescens ATCC 33563, version 2.01: 7 reactions and 7 genes.
Reactions are grouped by the subsystem they have in other AGORA2 strains.

1. S-adenosylhomocysteine nucleosidase reversible, EC 3.2.2.9
   S-Adenosyl-L-homocysteine + H2O ⇌ Adenine + S-Ribosyl-L-homocysteine  (cytoplasm)
   Genes: g.28899.CDS.692 and g.28899.CDS.692

2. S-ribosylhomocysteine cleavage enzyme, EC 4.4.1.21
   S-Ribosyl-L-homocysteine → 4,5-dihydroxy-2,3-pentanedione + L-homocysteine  (cytoplasm)
   Genes: g.28899.CDS.463

3. cystathionine b-lyase, EC 4.4.1.8
   L-cystathionine + H2O → L-homocysteine + Ammonium + Pyruvate  (cytoplasm)
   Genes: 997352.4.1185_12.peg

4. L-methionine-S-oxide reductase, reversible, EC 1.8.4.13, 1.8.4.14
   L-Methionine Sulfoxide + Reduced thioredoxin ⇌ H2O + L-methionine + Oxidized thioredoxin  (cytoplasm)
   Genes: g.28899.CDS.1241

5. Methionine Adenosyltransferase, EC 2.5.1.6
   ATP + H2O + L-methionine → S-Adenosyl-L-methionine + phosphate + Diphosphate  (cytoplasm)
   Genes: g.28899.CDS.1193

6. Serine acetyltransferase (EC 2.3.1.30)
   Acetyl-CoA + L-serine → O-Acetyl-L-serine + CoA  (cytoplasm)
   Genes: 997352.4.330_4.peg

7. L-Serine Ammonia-Lyase Ec:4.3.1.17
   L-serine → Ammonium + Pyruvate  (cytoplasm)
   Genes: g.28899.CDS.2257

Genes: g.28899.CDS.692, 997352.4.1185_12.peg, g.28899.CDS.1193, g.28899.CDS.1241, g.28899.CDS.463, 997352.4.330_4.peg, g.28899.CDS.2257

Subsystem: Methionine and cysteine metabolism